Pyruvate metabolism in Brevibacterium linens BL2
Subsystem of AGORA 1.03 Brevibacterium linens BL2, a genome-scale metabolic model of Brevibacterium linens BL2. It holds 16 reactions and 25 genes.

1. aldehyde dehydrogenase (aminoacetaldehyde, nad[c]) (AACGLYDH)
   Aminoacetaldehyde + Water + Nicotinamide adenine dinucleotide ⇌ Glycine + 2 proton + Nicotinamide adenine dinucleotide - reduced  (cytosol)
   Genes: g.878.peg.3531 or g.878.peg.2983 or g.878.peg.666 or g.878.peg.3684 or g.878.peg.1294 or g.878.peg.3874 or g.878.peg.1299 or g.878.peg.1412

2. Acetyl-CoA:carbon-dioxide ligase (ADP-forming) (ACCOACL)
   Acetyl-CoA + Carboxybiotin-carboxyl-carrier protein → Holocarboxylase (biotin covalent bound to Lys residue of apoC) + Malonyl-CoA  (cytosol)
   Genes: (g.878.peg.2975 or g.878.peg.404) and (g.878.peg.2975 or g.878.peg.404)

3. 2-Oxogluterate synthase (AKGS)
   carbon dioxide + Nicotinamide adenine dinucleotide - reduced + Succinyl-CoA → 2-Oxoglutarate + Coenzyme A + Nicotinamide adenine dinucleotide  (cytosol)
   Genes: 321955.3.peg.2087

4. alcohol dehydrogenase (glycerol) (ALCD19), EC 1.1.1.21, 1.1.1.72
   D-Glyceraldehyde + proton + Nicotinamide adenine dinucleotide - reduced ⇌ Glycerol + Nicotinamide adenine dinucleotide  (cytosol)
   Genes: g.878.peg.1832 or g.878.peg.1565 or g.878.peg.433 or g.878.peg.1341

5. Lactaldehyde Dehydrogenase (LCADi), EC 1.2.1.22
   Water + (S)-lactaldehyde + Nicotinamide adenine dinucleotide → 2 proton + (S)-lactate + Nicotinamide adenine dinucleotide - reduced  (cytosol)
   Genes: g.878.peg.1527

6. S lactate acetaldehyde lyase formate forming, irreversible (LACLi)
   (S)-lactate → acetaldehyde + Formate  (cytosol)
   Genes: g.878.peg.3676

7. L-Lactate dehydrogenase, irreversible (L_LACD)
   2 Ferricytochrome c + (S)-lactate → 2 Ferrocytochrome C + 2 proton + pyruvate  (cytosol)
   Genes: g.878.peg.822 or g.878.peg.1895

8. D-Lactate Dehydrogenase (LDH_D), EC 1.1.1.28
   (R)-lactate + Nicotinamide adenine dinucleotide ⇌ proton + Nicotinamide adenine dinucleotide - reduced + pyruvate  (cytosol)
   Genes: g.878.peg.2704 or g.878.peg.2704

9. pyruvate oxidase (POX)
   Water + pyruvate + Ubiquinone-8 → acetate + carbon dioxide + Ubiquinol-8  (cytosol)
   Genes: g.878.peg.3630

10. L-Lactate dehydrogenase (ubiquinone) (L_LACD2), EC 1.1.2.3
   (S)-lactate + Ubiquinone-8 → pyruvate + Ubiquinol-8  (cytosol)
   Genes: g.878.peg.822 or g.878.peg.1895

11. L-Lactate dehydrogenase (menaquinone) (L_LACD3), EC 1.1.2.3
   (S)-lactate + Menaquinone 8 → Menaquinol 8 + pyruvate  (cytosol)
   Genes: g.878.peg.822 or g.878.peg.1895

12. Malic Enzyme (NADP) (ME2), EC 1.1.1.40
   (S)-malate(2-) + Nicotinamide adenine dinucleotide phosphate → carbon dioxide + Nicotinamide adenine dinucleotide phosphate - reduced + pyruvate  (cytosol)
   Genes: g.878.peg.760

13. D-Lactate dehydrogenase irreversible (D_LACD)
   2 Ferricytochrome c + (R)-lactate → 2 Ferrocytochrome C + 2 proton + pyruvate  (cytosol)
   Genes: g.878.peg.2704

14. Hydroxyacylglutathione Hydrolase (GLYOX), EC 3.1.2.6
   Water + (R)-S-lactoylglutathionate(1-) → Reduced glutathione + proton + (R)-lactate  (cytosol)
   Genes: g.878.peg.800 or g.878.peg.2514

15. Lactoylglutathione Lyase (LGTHL), EC 4.4.1.5
   Reduced glutathione + methylglyoxal → (R)-S-lactoylglutathionate(1-)  (cytosol)
   Genes: g.878.peg.1859

16. D-lactate dehydrogenase (LDH_D2)
   (R)-lactate + Ubiquinone-8 → pyruvate + Ubiquinol-8  (cytosol)
   Genes: g.878.peg.2704